# Cardiolipin Biosynthesis CL(a-13:0/i-15:0/17:0/18:0) (SMP0506801)

Organism: Mus musculus
Category: Metabolite Pathway / Metabolic

## Description
Cardiolipin (CL) is an important component of the inner mitochondrial membrane where it constitutes about 20% of the total lipid composition. It is essential for the optimal function of numerous enzymes that are involved in mitochondrial energy metabolism (Wikipedia). Cardiolipin biosynthesis occurs mainly in the mitochondria, but there also exists an alternative synthesis route for CDP-diacylglycerol that takes place in the endoplasmic reticulum. This second route may supplement this pathway. All membrane-localized enzymes are coloured dark green in the image. First, dihydroxyacetone phosphate (or glycerone phosphate) from glycolysis is used by the cytosolic enzyme glycerol-3-phosphate dehydrogenase [NAD(+)] to synthesize sn-glycerol 3-phosphate. Second, the mitochondrial outer membrane enzyme glycerol-3-phosphate acyltransferase esterifies an acyl-group to the sn-1 position of sn-glycerol 3-phosphate to form 1-acyl-sn-glycerol 3-phosphate (lysophosphatidic acid or LPA). Third, the enzyme 1-acyl-sn-glycerol-3-phosphate acyltransferase converts LPA into phosphatidic acid (PA or 1,2-diacyl-sn-glycerol 3-phosphate) by esterifying an acyl-group to the sn-2 position of the glycerol backbone. PA is then transferred to the inner mitochondrial membrane to continue cardiolipin synthesis. Fourth, magnesium-dependent phosphatidate cytidylyltransferase catalyzes the conversion of PA into CDP-diacylglycerol. Fifth, CDP-diacylglycerol--glycerol-3-phosphate 3-phosphatidyltransferase synthesizes phosphatidylglycerophosphate (PGP). Sixth, phosphatidylglycerophosphatase and protein-tyrosine phosphatase dephosphorylates PGP to form phosphatidylglycerol (PG). Last, cardiolipin synthase catalyzes the synthesis of cardiolipin by transferring a phosphatidyl group from a second CDP-diacylglycerol to PG. It requires a divalent metal cation cofactor.

## Reactions among these elements
1. Dihydroxyacetone phosphate + NADH => Glycerol 3-phosphate + NAD; catalyst: Glycerol-3-phosphate dehydrogenase [NAD(+)], cytoplasmic (Gpd1)
2. Anteisotridecanoyl-CoA + Glycerol 3-phosphate => Coenzyme A + LysoPA(a-13:0/0:0); catalyst: Glycerol-3-phosphate acyltransferase
3. LysoPA(a-13:0/0:0) + Isopentadecanoyl-CoA => PA(a-13:0/i-15:0) + Coenzyme A; catalyst: 1-Acyl-sn-glycerol-3-phosphate acyltransferase epsilon
4. Cytidine triphosphate + PA(a-13:0/i-15:0) => Pyrophosphate + CDP-DG(a-13:0/i-15:0); catalyst: Phosphatidate cytidylyltransferase 2
5. CDP-DG(a-13:0/i-15:0) + Glycerol 3-phosphate => PGP(a-13:0/i-15:0) + Cytidine monophosphate; catalyst: CDP-diacylglycerol--glycerol-3-phosphate 3-phosphatidyltransferase, mitochondrial

## Proteins
Glycerol-3-phosphate dehydrogenase [NAD(+)], cytoplasmic (Gpd1, P13707); Glycerol-3-phosphate dehydrogenase [NAD(+)], cytoplasmic (Gpd1, Q5DTS5); 1-Acyl-sn-glycerol-3-phosphate acyltransferase epsilon (Agpat5, Q9D1E8); 1-acyl-sn-glycerol-3-phosphate acyltransferase epsilon (Agpat5, Q8CGN6); Phosphatidate cytidylyltransferase 2 (Cds2, Q99L43); Phosphatidate cytidylyltransferase 2 (Cds2, Q6NSU1); CDP-diacylglycerol--glycerol-3-phosphate 3-phosphatidyltransferase, mitochondrial (Pgs1, Q8BHF7); CDP-diacylglycerol--glycerol-3-phosphate 3-phosphatidyltransferase, mitochondrial (Pgs1, Q8R4R7); Phosphatidylglycerophosphatase and protein-tyrosine phosphatase 1 (Ptpmt1, Q66GT5); Phosphatidylglycerophosphatase and protein-tyrosine phosphatase 1 (Ptpmt1, Q9D622); Glycerol-3-phosphate acyltransferase; Cardiolipin synthase

## Genes in the diagram
Gpam, Crls1

## Metabolites
Anteisotridecanoyl-CoA; CDP-DG(a-13:0/i-15:0); Coenzyme A; Cytidine monophosphate; Cytidine triphosphate; Dihydroxyacetone phosphate; Glycerol 3-phosphate; Hydrogen Ion; Isopentadecanoyl-CoA; LysoPA(a-13:0/0:0); NAD; NADH; PA(a-13:0/i-15:0); PG(16:0/16:0); PGP(a-13:0/i-15:0); Phosphate; Pyrophosphate; Water

## References
PMID 3027100, PMID 3755721, PMID 3015943, PMID 1721057, PMID 16682971, PMID 16141072